Skeletal Muscle ['T1(81439)'] (ACabbia/tissueModels-distance): Heparan sulfate degradation
Organism: an organism or community that the file does not name
3 reactions and 1 gene.
The model file names no subsystems; reactions are grouped by the subsystem or pathway that their identifiers have in BiGG, VMH, KEGG or MetaCyc, so a group may be only a fragment of its pathway.

- H2O + heparan sulfate, free chain <-> H+ + heparan sulfate, degradation product 1 + sulfate in the lysosome. N-acetylglucosamine-6-sulfatase, lysosomal, encoded by HGNC:4422.
- H2O + heparan sulfate, degradation product 5 <-> H+ + heparan sulfate, degradation product 6 + sulfate in the lysosome. N-acetylglucosamine-6-sulfatase, lysosomal, encoded by HGNC:4422.
- H2O + heparan sulfate, degradation product 11 <-> H+ + heparan sulfate, degradation product 12 + sulfate in the lysosome. N-acetylglucosamine-6-sulfatase, lysosomal, encoded by HGNC:4422.